Cardiolipin Biosynthesis CL(12:0/15:0/17:0/22:0) (SMP0190350)

Organism: Homo sapiens
Category: Metabolite Pathway / Metabolic

Description:
Cardiolipin (CL) is an important component of the inner mitochondrial membrane where it constitutes about 20% of the total lipid composition. It is essential for the optimal function of numerous enzymes that are involved in mitochondrial energy metabolism (Wikipedia). Cardiolipin biosynthesis occurs mainly in the mitochondria, but there also exists an alternative synthesis route for CDP-diacylglycerol that takes place in the endoplasmic reticulum. This second route may supplement this pathway. All membrane-localized enzymes are coloured dark green in the image. First, dihydroxyacetone phosphate (or glycerone phosphate) from glycolysis is used by the cytosolic enzyme glycerol-3-phosphate dehydrogenase [NAD(+)] to synthesize sn-glycerol 3-phosphate. Second, the mitochondrial outer membrane enzyme glycerol-3-phosphate acyltransferase esterifies an acyl-group to the sn-1 position of sn-glycerol 3-phosphate to form 1-acyl-sn-glycerol 3-phosphate (lysophosphatidic acid or LPA). Third, the enzyme 1-acyl-sn-glycerol-3-phosphate acyltransferase converts LPA into phosphatidic acid (PA or 1,2-diacyl-sn-glycerol 3-phosphate) by esterifying an acyl-group to the sn-2 position of the glycerol backbone. PA is then transferred to the inner mitochondrial membrane to continue cardiolipin synthesis. Fourth, magnesium-dependent phosphatidate cytidylyltransferase catalyzes the conversion of PA into CDP-diacylglycerol. Fifth, CDP-diacylglycerol--glycerol-3-phosphate 3-phosphatidyltransferase synthesizes phosphatidylglycerophosphate (PGP). Sixth, phosphatidylglycerophosphatase and protein-tyrosine phosphatase dephosphorylates PGP to form phosphatidylglycerol (PG). Last, cardiolipin synthase catalyzes the synthesis of cardiolipin by transferring a phosphatidyl group from a second CDP-diacylglycerol to PG. It requires a divalent metal cation cofactor.

References:
PMID 16678169, PMID 21173190, PMID 22409430, PMID 18238778, PMID 16460752, PMID 24549054, PMID 7772607, PMID 14702039, PMID 17974005